One subsystem of AGORA2 Helicobacter pylori GAM96Ai, a genome-scale metabolic model of Helicobacter pylori GAM96Ai, version 2.01: 10 reactions and 1 gene.
Reactions are grouped by the subsystem they have in other AGORA2 strains.

- ATP + Cobinamide + H+ <=> Adenosyl cobinamide + triphosphate(5-) in the cytoplasm. Cobinamide adenyltransferase (EC 2.5.1.17), no gene assigned.
- Adenosyl cobinamide + ATP => Adenosyl cobinamide phosphate + ADP + H+ in the cytoplasm. Adenosyl cobinamide kinase (EC 2.7.1.156), no gene assigned.
- Adenosyl cobinamide phosphate + GTP + H+ => Adenosine-GDP-cobinamide + Diphosphate in the cytoplasm. Adenosyl cobinamide phosphate guanyltransferase (EC 2.7.1.156), no gene assigned.
- Adenosine-GDP-cobinamide + N1-(alpha-D-ribosyl)-5,6-dimethylbenzimidazole => Adenosylcobalamin + GMP + H+ in the cytoplasm. Adenosylcobalamin 5-phosphate synthase (EC 3.1.3.73), no gene assigned.
- 2 S-Adenosyl-L-methionine + Coproporphyrinogen III => 2 CO2 + 2 5-Deoxyadenosine + 2 L-methionine + Protoporphyrinogen IX in the cytoplasm. Oxygen Independent coproporphyrinogen-III oxidase (EC 1.3.99.22), encoded by HMPREF1430_RS06385.
- 3 Fumarate + Protoporphyrinogen IX => Protoporphyrin + 3 Succinate in the cytoplasm. protoporphyrinogen oxidase (anaerobic) (EC 1.3.3.4), no gene assigned.
- N1-(5-Phospho-alpha-D-ribosyl)-5,6-dimethylbenzimidazole + H2O => phosphate + N1-(alpha-D-ribosyl)-5,6-dimethylbenzimidazole in the cytoplasm. alpha-ribazole 5-phosphate phosphatase (EC 3.1.3.-), no gene assigned.
- 2 S-Adenosyl-L-methionine + Uroporphyrinogen III => 2 S-Adenosyl-L-homocysteine + dihydrosirohydrochlorin + H+ in the cytoplasm. uroporphyrinogen methyltransferase (EC 2.1.1.107), no gene assigned.
- dihydrosirohydrochlorin + NAD+ => H+ + NADH + sirohydrochlorin in the cytoplasm. sirohydrochlorin dehydrogenase (NAD) (EC 1.3.1.76, 2.1.1.107), no gene assigned.
- Fe2+ + sirohydrochlorin => 3 H+ + Siroheme in the cytoplasm. sirohydrochlorin ferrochelatase (EC 2.1.1.107, 1.3.1.76, 4.99.1.4), no gene assigned.

Subsystem: Vitamin B12 metabolism